Exchange and demand reactions in Homo sapiens
Subsystem of reconC (resendislab/Modeling_Heterogeneity_Cancer_Metabolism_MICOM), a genome-scale metabolic model of Homo sapiens. It holds 4 reactions.

Boundary reactions, cytoplasm, leaves the system: Biomass: total.
Boundary reactions, extracellular space, both ways: fumarate(2-); 5'-xanthylate(2-).
Boundary reactions, cytoplasm, enters the system: other component of biomass.